One subsystem of EMBL GEMs Streptococcus thermophilus JIM 8232, a genome-scale metabolic model of Streptococcus thermophilus JIM 8232: 8 reactions and 9 genes.
The model file names no subsystems; reactions are grouped by the subsystem or pathway that their identifiers have in BiGG, VMH, KEGG or MetaCyc, so a group may be only a fragment of its pathway.

- 2 Acetyl-CoA ⇌ Acetoacetyl-CoA + CoA in the cytosol. Acetyl-CoA C-acetyltransferase (EC 2.3.1.9), no gene assigned.
- Acetyl-CoA + ATP + Bicarbonate → ADP + H+ + Malonyl-CoA + Phosphate in the cytosol. Acetyl-CoA carboxylase (EC 6.4.1.2), encoded by accD [WP_002946040_1] and H0506_RS02070 [WP_002949788_1] and WP_011680783.1 and WP_014608000.1.
- Acyl carrier protein + Malonyl-CoA ⇌ CoA + Malonyl-[acyl-carrier protein] in the cytosol. Malonyl-CoA-ACP transacylase (EC 2.3.1.86), encoded by WP_014621046.1 or WP_014621184.1 or (H0506_RS02035 [WP_002885495_1] and WP_014621184.1).
- Acetyl-ACP + H+ + Malonyl-[acyl-carrier protein] → Acyl carrier protein + Acetoacetyl-ACP + CO2 in the cytosol. Beta-ketoacyl-ACP synthase (EC 2.3.1.86), encoded by WP_011680782.1.
- Acyl carrier protein + Acetyl-CoA ⇌ Acetyl-ACP + CoA in the cytosol. Acetyl-CoA ACP transacylase (EC 2.3.1.86), encoded by H0506_RS02035 [WP_002885495_1] and H0506_RS02030 [WP_002949773_1].
- Acetyl-CoA + H+ + Malonyl-[acyl-carrier protein] → Acetoacetyl-ACP + CO2 + CoA in the cytosol. Beta-ketoacyl-ACP synthase (2) (EC 2.3.1.180), encoded by H0506_RS02030 [WP_002949773_1].
- FAD + Stearoyl-CoA (n-C18:0CoA) ⇌ FADH2 + Trans-Octadec-2-enoyl-CoA in the cytosol. Acyl-CoA dehydrogenase (octadecanoyl-CoA), no gene assigned.
- Octadecenoyl-CoA (n-C18:1CoA) ⇌ Trans-Octadec-2-enoyl-CoA in the cytosol. 3-cis-2-trans-enoyl-CoA isomerase (EC 5.3.3.8), no gene assigned.

Subsystem: Membrane Lipid Metabolism